Urea cycle in Streptococcus lutetiensis 033
Subsystem of AGORA2 Streptococcus lutetiensis 033, a genome-scale metabolic model of Streptococcus lutetiensis 033, version 2.01. It holds 6 reactions and 5 genes.

1. N-acetylglutamate synthase (ACGS), EC 2.3.1.1
   Acetyl-CoA + L-glutamate -> N-acetyl-L-glutamate(2-) + CoA + H+  (cytosol)
   Genes: g.206799.CDS.31

2. N-acetyl-g-glutamyl-phosphate reductase (AGPR), EC 1.2.1.38
   2-acetamido-5-oxopentanoate + NADP+ + phosphate <-> N-acetyl-L-gamma-glutamyl phosphate(3-) + H+ + NADPH  (cytosol)
   Genes: g.206799.CDS.93

3. L-Glutamate 5-Semialdehyde Dehydratase (Spontaneous) (G5SADs)
   L-Glutamate 5-semialdehyde -> 1-Pyrroline-5-carboxylate + H2O + H+  (cytosol)

4. L Citrulline N5 carbamoyldihydrolase (CITRH)
   L-citrulline + H2O + 2 H+ <-> CO2 + Ammonium + Ornithine  (cytosol)
   Genes: g.206799.CDS.403

5. ornithine carbamoyltransferase (OCBT), EC 2.1.3.3
   Carbamoyl phosphate + Ornithine <-> L-citrulline + H+ + phosphate  (cytosol)
   Genes: g.206799.CDS.223

6. Ornithine Decarboxylase (ORNDC), EC 4.1.1.17
   H+ + Ornithine -> CO2 + Putrescine  (cytosol)
   Genes: g.206799.CDS.1151